Retinol metabolism in Lactiplantibacillus plantarum
Subsystem of Lactobacillus plantarum strain FlyG11.1.2 (Tjmoutinho/Lactobacillus), a genome-scale metabolic model of Lactiplantibacillus plantarum. It holds 4 reactions and 6 genes.
The model file names no subsystems; reactions are grouped by the subsystem or pathway that their identifiers have in BiGG, VMH, KEGG or MetaCyc, so a group may be only a fragment of its pathway.

reaction | equation | compartment | EC | gene rule | PMID
Palmitoyl-CoA:retinol O-acyltransferase | Palmitoyl-CoA + Retinol <-> CoA + Retinol palmitate | cytosol | 2.3.1.76 | 1590_._614_._peg_._700 | -
Acyl-CoA:retinol O-acyltransferase | Retinol + Acyl-CoA <-> CoA + H+ + Retinyl ester | cytosol | 2.3.1.76 | 1590_._614_._peg_._700 | -
Retinol:NAD+ oxidoreductase | NAD + Retinol <-> NADH + H+ + Retinal | cytosol | 1.1.1.1, 1.1.1.105 | 1590_._614_._peg_._1442 or 1590_._614_._peg_._2290 or 1590_._614_._peg_._258 or 1590_._614_._peg_._3199 or 1590_._614_._peg_._487 | -
Palmitoyl-CoA:retinol O-acyltransferase | Palmitoyl-CoA + 11-cis-Retinol <-> CoA + 11-cis-Retinyl palmitate | cytosol | 2.3.1.76 | 1590_._614_._peg_._700 | -